# Glycerophospholipid metabolism - Borrelia afzelii (Maryland)
KEGG pathway bafz00564
Organism: Borrelia afzelii (Maryland) (Prokaryotes > Bacteria > Spirochaetota > Borreliella)
Genes are placed on KEGG's reference pathway by orthology. The organism may not use every step.
Class: Metabolism > Lipid metabolism

Reactions
- Phosphatidate => CDP-diacylglycerol. CTP + Phosphatidate <=> Diphosphate + CDP-diacylglycerol (R01799, EC 2.7.7.41). Catalysed by phosphatidate cytidylyltransferase: BafPKo_0117.
- sn-Glycerol 3-phosphate <=> Glycerone phosphate. sn-Glycerol 3-phosphate + NAD+ <=> Glycerone phosphate + NADH + H+ (R00842, EC 1.1.1.94). Catalysed by glycerol-3-phosphate dehydrogenase (NAD(P)+): BafPKo_0367.
- 1-Acyl-sn-glycerol 3-phosphate => Phosphatidate. Phosphatidate + CoA <=> 1-Acyl-sn-glycerol 3-phosphate + Acyl-CoA (R02241, EC 2.3.1.51). Catalysed by 1-acyl-sn-glycerol-3-phosphate acyltransferase: BafPKo_0037.
- sn-Glycerol 3-phosphate <=> Glycerone phosphate. sn-Glycerol 3-phosphate + NADP+ <=> Glycerone phosphate + NADPH + H+ (R00844, EC 1.1.1.94). Catalysed by glycerol-3-phosphate dehydrogenase (NAD(P)+): BafPKo_0367.
- sn-Glycerol 3-phosphate <=> Glycerone phosphate. sn-Glycerol 3-phosphate + FAD <=> Glycerone phosphate + FADH2 (R00848, EC 1.1.5.3). Catalysed by glycerol-3-phosphate dehydrogenase: BafPKo_0244.
- CDP-diacylglycerol => Phosphatidylglycerophosphate. CDP-diacylglycerol + sn-Glycerol 3-phosphate <=> CMP + Phosphatidylglycerophosphate (R01801, EC 2.7.8.5). Catalysed by CDP-diacylglycerol---glycerol-3-phosphate 3-phosphatidyltransferase: pgsA (BafPKo_0745).
- CDP-diacylglycerol => Phosphatidylcholine. CDP-diacylglycerol + Choline <=> CMP + Phosphatidylcholine (R05794, EC 2.7.8.24). Catalysed by phosphatidylcholine synthase: BafPKo_0250.
